Biosynthesis of amino acids - Rhododendron vialii
KEGG pathway rvl01230
Organism: Rhododendron vialii (Eukaryotes > Plants > Eudicots > Heath family)
The steps and any description are KEGG's general ones. This genome's genes are matched to them by orthology.
Class: Pathway map

This map presents a modular architecture of the biosynthesis pathways of twenty amino acids, which may be viewed as consisting of the core part and its extensions. The core part is the KEGG module for conversion of three-carbon compounds from glyceraldehyde-3P to pyruvate, together with the pathways around serine and glycine. This KEGG module is the most conserved one in the KEGG MODULE database and is found in almost all the completely sequenced genomes. The extensions are the pathways containing the reaction modules RM001, RM033, RM032, and RM002 for biosynthesis of branched-chain amino acids (left) and basic amino acids (bottom), and the pathways for biosynthesis of histidine and aromatic amino acids (top right). It is interesting to note that the so-called essential amino acids that cannot be synthesized in human and other organisms generally appear in these extensions. Furthermore, the bottom extension of basic amino acids appears to be most divergent containing multiple pathways for lysine biosynthesis and multiple gene sets for arginine biosynthesis.

Valine/isoleucine biosynthesis, pyruvate => valine / 2-oxobutanoate => isoleucine (module M00019, complete in this genome):
(1) Pyruvate => (S)-2-Acetolactate. (S)-2-Acetolactate + CO2 <=> 2 Pyruvate (R00226, EC 2.2.1.6). Catalysed by acetolactate synthase I/II/III large subunit: 131319402, 131335170; acetolactate synthase I/III small subunit: 131301826, 131328061.
(2) (S)-2-Acetolactate <=> 3-Hydroxy-3-methyl-2-oxobutanoic acid (R05071, EC 1.1.1.86). Catalysed by ketol-acid reductoisomerase: 131320100.
(3) 3-Hydroxy-3-methyl-2-oxobutanoic acid => (R)-2,3-Dihydroxy-3-methylbutanoate. (R)-2,3-Dihydroxy-3-methylbutanoate + NADP+ <=> 3-Hydroxy-3-methyl-2-oxobutanoic acid + NADPH + H+ (R04440, EC 1.1.1.86). Catalysed by ketol-acid reductoisomerase: 131320100.
  Alternative to steps 2-3: (S)-2-Acetolactate => (R)-2,3-Dihydroxy-3-methylbutanoate. (R)-2,3-Dihydroxy-3-methylbutanoate + NADP+ <=> (S)-2-Acetolactate + NADPH + H+ (R04439, EC 1.1.1.86). Catalysed by ketol-acid reductoisomerase: 131320100.
(4) (R)-2,3-Dihydroxy-3-methylbutanoate => 3-Methyl-2-oxobutanoic acid. (R)-2,3-Dihydroxy-3-methylbutanoate <=> 3-Methyl-2-oxobutanoic acid + H2O (R04441, EC 4.2.1.9). Catalysed by dihydroxy-acid dehydratase: 131300392.
(5) 3-Methyl-2-oxobutanoic acid <=> L-Valine. L-Valine + 2-Oxoglutarate <=> 3-Methyl-2-oxobutanoic acid + L-Glutamate (R01214, EC 2.6.1.42). Catalysed by branched-chain amino acid aminotransferase: 131302294, 131304088, 131329872, 131332481.
(6) New starting compound: 2-Oxobutanoate => (S)-2-Aceto-2-hydroxybutanoate. Pyruvate + 2-Oxobutanoate <=> (S)-2-Aceto-2-hydroxybutanoate + CO2 (R08648, EC 2.2.1.6). Catalysed by acetolactate synthase I/II/III large subunit: 131319402, 131335170; acetolactate synthase I/III small subunit: 131301826, 131328061.
(7) (S)-2-Aceto-2-hydroxybutanoate <=> (R)-3-Hydroxy-3-methyl-2-oxopentanoate (R05069, EC 1.1.1.86). Catalysed by ketol-acid reductoisomerase: 131320100.
(8) (R)-3-Hydroxy-3-methyl-2-oxopentanoate => (R)-2,3-Dihydroxy-3-methylpentanoate. (R)-2,3-Dihydroxy-3-methylpentanoate + NADP+ <=> (R)-3-Hydroxy-3-methyl-2-oxopentanoate + NADPH + H+ (R05068, EC 1.1.1.86). Catalysed by ketol-acid reductoisomerase: 131320100.
(9) (R)-2,3-Dihydroxy-3-methylpentanoate => (S)-3-Methyl-2-oxopentanoic acid. (R)-2,3-Dihydroxy-3-methylpentanoate <=> (S)-3-Methyl-2-oxopentanoic acid + H2O (R05070, EC 4.2.1.9). Catalysed by dihydroxy-acid dehydratase: 131300392.
(10) (S)-3-Methyl-2-oxopentanoic acid <=> L-Isoleucine. L-Isoleucine + 2-Oxoglutarate <=> (S)-3-Methyl-2-oxopentanoic acid + L-Glutamate (R02199, EC 2.6.1.42). Catalysed by branched-chain amino acid aminotransferase: 131302294, 131304088, 131329872, 131332481.

Lysine biosynthesis, DAP aminotransferase pathway, aspartate => lysine (module M00527, complete in this genome):
(1) L-Aspartate => 4-Phospho-L-aspartate. ATP + L-Aspartate <=> ADP + 4-Phospho-L-aspartate (R00480, EC 2.7.2.4). Catalysed by aspartate kinase: 131298445, 131311406; bifunctional aspartokinase / homoserine dehydrogenase 1: 131320895, 131326290.
(2) 4-Phospho-L-aspartate => L-Aspartate 4-semialdehyde. L-Aspartate 4-semialdehyde + Orthophosphate + NADP+ <=> 4-Phospho-L-aspartate + NADPH + H+ (R02291, EC 1.2.1.11). Catalysed by aspartate-semialdehyde dehydrogenase: 131301731.
(3) L-Aspartate 4-semialdehyde => (2S,4S)-4-Hydroxy-2,3,4,5-tetrahydrodipicolinate. L-Aspartate 4-semialdehyde + Pyruvate <=> (2S,4S)-4-Hydroxy-2,3,4,5-tetrahydrodipicolinate + H2O (R10147, EC 4.3.3.7). Catalysed by 4-hydroxy-tetrahydrodipicolinate synthase: 131326491.
(4) (2S,4S)-4-Hydroxy-2,3,4,5-tetrahydrodipicolinate => 2,3,4,5-Tetrahydrodipicolinate. 2,3,4,5-Tetrahydrodipicolinate + NAD+ + H2O <=> (2S,4S)-4-Hydroxy-2,3,4,5-tetrahydrodipicolinate + NADH + H+ (R04198, EC 1.17.1.8). Catalysed by 4-hydroxy-tetrahydrodipicolinate reductase: 131301803. Alternatively: 2,3,4,5-Tetrahydrodipicolinate + NADP+ + H2O <=> (2S,4S)-4-Hydroxy-2,3,4,5-tetrahydrodipicolinate + NADPH + H+ (R04199, EC 1.17.1.8). Catalysed by 4-hydroxy-tetrahydrodipicolinate reductase: 131301803.
(5) 2,3,4,5-Tetrahydrodipicolinate => LL-2,6-Diaminoheptanedioate. LL-2,6-Diaminoheptanedioate + 2-Oxoglutarate <=> 2,3,4,5-Tetrahydrodipicolinate + L-Glutamate + H2O (R07613, EC 2.6.1.83). Catalysed by LL-diaminopimelate aminotransferase: 131308868, 131331889, 131332421.
(6) LL-2,6-Diaminoheptanedioate <=> meso-2,6-Diaminoheptanedioate (R02735, EC 5.1.1.7). Catalysed by diaminopimelate epimerase: 131326337.
(7) meso-2,6-Diaminoheptanedioate => L-Lysine. meso-2,6-Diaminoheptanedioate <=> L-Lysine + CO2 (R00451, EC 4.1.1.20). Catalysed by diaminopimelate decarboxylase: 131307955, 131321373.

Histidine biosynthesis, PRPP => histidine (module M00026, complete in this genome):
(1) 5-Phospho-alpha-D-ribose 1-diphosphate => 1-(5-Phospho-D-ribosyl)-ATP. 1-(5-Phospho-D-ribosyl)-ATP + Diphosphate <=> ATP + 5-Phospho-alpha-D-ribose 1-diphosphate (R01071, EC 2.4.2.17). Catalysed by ATP phosphoribosyltransferase: 131306432.
(2) 1-(5-Phospho-D-ribosyl)-ATP => Phosphoribosyl-AMP. 1-(5-Phospho-D-ribosyl)-ATP + H2O <=> Phosphoribosyl-AMP + Diphosphate (R04035, EC 3.6.1.31). Catalysed by phosphoribosyl-AMP cyclohydrolase / phosphoribosyl-ATP pyrophosphohydrolase: 131298430, 131307959.
(3) Phosphoribosyl-AMP => 5-(5-Phospho-D-ribosylaminoformimino)-1-(5-phosphoribosyl)-imidazole-4-carboxamide. Phosphoribosyl-AMP + H2O <=> 5-(5-Phospho-D-ribosylaminoformimino)-1-(5-phosphoribosyl)-imidazole-4-carboxamide (R04037, EC 3.5.4.19). Catalysed by phosphoribosyl-AMP cyclohydrolase / phosphoribosyl-ATP pyrophosphohydrolase: 131298430, 131307959.
(4) 5-(5-Phospho-D-ribosylaminoformimino)-1-(5-phosphoribosyl)-imidazole-4-carboxamide <=> N-(5'-Phospho-D-1'-ribulosylformimino)-5-amino-1-(5''-phospho-D-ribosyl)-4-imidazolecarboxamide (R04640, EC 5.3.1.16). Catalysed by phosphoribosylformimino-5-aminoimidazole carboxamide ribotide isomerase: 131306427, 131334462.
(5) N-(5'-Phospho-D-1'-ribulosylformimino)-5-amino-1-(5''-phospho-D-ribosyl)-4-imidazolecarboxamide => D-erythro-1-(Imidazol-4-yl)glycerol 3-phosphate. N-(5'-Phospho-D-1'-ribulosylformimino)-5-amino-1-(5''-phospho-D-ribosyl)-4-imidazolecarboxamide + L-Glutamine <=> D-erythro-1-(Imidazol-4-yl)glycerol 3-phosphate + 1-(5'-Phosphoribosyl)-5-amino-4-imidazolecarboxamide + L-Glutamate (R04558, EC 4.3.2.10). Catalysed by imidazole glycerol-phosphate synthase: 131329401.
(6) D-erythro-1-(Imidazol-4-yl)glycerol 3-phosphate => 3-(Imidazol-4-yl)-2-oxopropyl phosphate. D-erythro-1-(Imidazol-4-yl)glycerol 3-phosphate <=> 3-(Imidazol-4-yl)-2-oxopropyl phosphate + H2O (R03457, EC 4.2.1.19). Catalysed by imidazoleglycerol-phosphate dehydratase: 131310284.
(7) 3-(Imidazol-4-yl)-2-oxopropyl phosphate => L-Histidinol phosphate. L-Histidinol phosphate + 2-Oxoglutarate <=> 3-(Imidazol-4-yl)-2-oxopropyl phosphate + L-Glutamate (R03243, EC 2.6.1.9). Catalysed by histidinol-phosphate aminotransferase: 131301293.
(8) L-Histidinol phosphate => L-Histidinol. L-Histidinol phosphate + H2O <=> L-Histidinol + Orthophosphate (R03013, EC 3.1.3.15). Catalysed by inositol-phosphate phosphatase / L-galactose 1-phosphate phosphatase / histidinol-phosphatase: 131307958, 131325178.
(9) L-Histidinol => L-Histidinal. L-Histidinol + NAD+ <=> L-Histidinal + NADH + H+ (R03012, EC 1.1.1.23). Catalysed by histidinol dehydrogenase: 131334833.
(10) L-Histidinal => L-Histidine. L-Histidinal + H2O + NAD+ <=> L-Histidine + NADH + H+ (R01163, EC 1.1.1.23). Catalysed by histidinol dehydrogenase: 131334833.

Shikimate pathway, phosphoenolpyruvate + erythrose-4P => chorismate (module M00022, complete in this genome):
(1) Phosphoenolpyruvate + D-Erythrose 4-phosphate => 2-Dehydro-3-deoxy-D-arabino-heptonate 7-phosphate. Phosphoenolpyruvate + D-Erythrose 4-phosphate + H2O <=> 2-Dehydro-3-deoxy-D-arabino-heptonate 7-phosphate + Orthophosphate (R01826, EC 2.5.1.54). Catalysed by 3-deoxy-7-phosphoheptulonate synthase: 131298230, 131298231, 131325725, 131328875, 131332184.
(2) 2-Dehydro-3-deoxy-D-arabino-heptonate 7-phosphate => 3-Dehydroquinate. 2-Dehydro-3-deoxy-D-arabino-heptonate 7-phosphate <=> 3-Dehydroquinate + Orthophosphate (R03083, EC 4.2.3.4). Catalysed by 3-dehydroquinate synthase: 131298356.
(3) 3-Dehydroquinate => 3-Dehydroshikimate. 3-Dehydroquinate <=> 3-Dehydroshikimate + H2O (R03084, EC 4.2.1.10). Catalysed by 3-dehydroquinate dehydratase / shikimate dehydrogenase: 131315147, 131316836, 131332297, 131334866, 131334867.
(4) 3-Dehydroshikimate => Shikimate. Shikimate + NADP+ <=> 3-Dehydroshikimate + NADPH + H+ (R02413, EC 1.1.1.25). Catalysed by 3-dehydroquinate dehydratase / shikimate dehydrogenase: 131315147, 131316836, 131332297, 131334866, 131334867.
(5) Shikimate => Shikimate 3-phosphate. ATP + Shikimate <=> ADP + Shikimate 3-phosphate (R02412, EC 2.7.1.71). Catalysed by shikimate kinase: 131303295, 131306558.
(6) Shikimate 3-phosphate => 5-O-(1-Carboxyvinyl)-3-phosphoshikimate. Phosphoenolpyruvate + Shikimate 3-phosphate <=> Orthophosphate + 5-O-(1-Carboxyvinyl)-3-phosphoshikimate (R03460, EC 2.5.1.19). Catalysed by 3-phosphoshikimate 1-carboxyvinyltransferase: 131324759, 131333178.
(7) 5-O-(1-Carboxyvinyl)-3-phosphoshikimate => Chorismate. 5-O-(1-Carboxyvinyl)-3-phosphoshikimate <=> Chorismate + Orthophosphate (R01714, EC 4.2.3.5). Catalysed by chorismate synthase: 131300626.

Methionine biosynthesis, aspartate => homoserine => methionine (module M00017, complete in this genome):
(1) L-Aspartate => 4-Phospho-L-aspartate. Reaction R00480 (131298445, 131311406, 131320895, 131326290), as in step 1 of module M00527.
(2) 4-Phospho-L-aspartate => L-Aspartate 4-semialdehyde. Reaction R02291 (131301731), as in step 2 of module M00527.
(3) L-Aspartate 4-semialdehyde => L-Homoserine. L-Homoserine + NAD+ <=> L-Aspartate 4-semialdehyde + NADH + H+ (R01773, EC 1.1.1.3). Catalysed by bifunctional aspartokinase / homoserine dehydrogenase 1: 131320895, 131326290. Alternatively: L-Homoserine + NADP+ <=> L-Aspartate 4-semialdehyde + NADPH + H+ (R01775, EC 1.1.1.3). Catalysed by bifunctional aspartokinase / homoserine dehydrogenase 1: 131320895, 131326290.
(4) L-Homoserine => O-Succinyl-L-homoserine. Reaction R01777. No gene is listed for this step.
(5) O-Succinyl-L-homoserine => L-Cystathionine. Reaction R03260. No gene is listed for this step.
(6) From the product of step 3: L-Homoserine => O-Phospho-L-homoserine. ATP + L-Homoserine <=> ADP + O-Phospho-L-homoserine (R01771, EC 2.7.1.39). Catalysed by homoserine kinase: 131321070.
(7) O-Phospho-L-homoserine => L-Cystathionine. O-Phospho-L-homoserine + L-Cysteine <=> L-Cystathionine + Orthophosphate (R13363, EC 2.5.1.160). Catalysed by plant cystathionine gamma-synthase: 131335105.
(8) L-Cystathionine => L-Homocysteine. L-Cystathionine + H2O <=> L-Homocysteine + Ammonia + Pyruvate (R01286, EC 4.4.1.13). Catalysed by cysteine-S-conjugate beta-lyase: 131319154.
(9) L-Homocysteine => L-Methionine. 5-Methyltetrahydropteroyltri-L-glutamate + L-Homocysteine <=> Tetrahydropteroyltri-L-glutamate + L-Methionine (R04405, EC 2.1.1.14). Catalysed by 5-methyltetrahydropteroyltriglutamate--homocysteine methyltransferase: 131312479, 131318484, 131321079.

Tryptophan biosynthesis, chorismate => tryptophan (module M00023, complete in this genome):
(1) Chorismate => Anthranilate. Chorismate + Ammonia <=> Anthranilate + Pyruvate + H2O (R00985, EC 4.1.3.27). Catalysed by anthranilate synthase component I: 131314334, 131320528; anthranilate synthase component II: 131300795. Alternatively: Chorismate + L-Glutamine <=> Anthranilate + Pyruvate + L-Glutamate (R00986, EC 4.1.3.27). Catalysed by anthranilate synthase component I: 131314334, 131320528; anthranilate synthase component II: 131300795.
(2) Anthranilate => N-(5-Phospho-D-ribosyl)anthranilate. N-(5-Phospho-D-ribosyl)anthranilate + Diphosphate <=> Anthranilate + 5-Phospho-alpha-D-ribose 1-diphosphate (R01073, EC 2.4.2.18). Catalysed by anthranilate phosphoribosyltransferase: 131304819, 131332984, 131335858.
(3) N-(5-Phospho-D-ribosyl)anthranilate <=> 1-(2-Carboxyphenylamino)-1-deoxy-D-ribulose 5-phosphate (R03509, EC 5.3.1.24). Catalysed by phosphoribosylanthranilate isomerase: 131320561.
(4) 1-(2-Carboxyphenylamino)-1-deoxy-D-ribulose 5-phosphate => Indoleglycerol phosphate. 1-(2-Carboxyphenylamino)-1-deoxy-D-ribulose 5-phosphate <=> Indoleglycerol phosphate + CO2 + H2O (R03508, EC 4.1.1.48). Catalysed by indole-3-glycerol phosphate synthase: 131323445.
(5) Indoleglycerol phosphate => L-Tryptophan. L-Serine + Indoleglycerol phosphate <=> L-Tryptophan + D-Glyceraldehyde 3-phosphate + H2O (R02722, EC 4.2.1.20). Catalysed by tryptophan synthase alpha chain: 131313687; tryptophan synthase beta chain: 131313453, 131314006, 131321704, 131330456; tryptophan synthase beta chain: 131336055.

Ornithine biosynthesis, glutamate => ornithine (module M00028, complete in this genome):
(1) L-Glutamate => N-Acetyl-L-glutamate. Acetyl-CoA + L-Glutamate <=> CoA + N-Acetyl-L-glutamate (R00259, EC 2.3.1.1). Catalysed by glutamate N-acetyltransferase / amino-acid N-acetyltransferase: 131322819; amino-acid N-acetyltransferase: 131304022, 131336445.
(2) N-Acetyl-L-glutamate => N-Acetyl-L-glutamate 5-phosphate. ATP + N-Acetyl-L-glutamate <=> ADP + N-Acetyl-L-glutamate 5-phosphate (R02649, EC 2.7.2.8). Catalysed by acetylglutamate kinase: 131332854.
(3) N-Acetyl-L-glutamate 5-phosphate => N-Acetyl-L-glutamate 5-semialdehyde. N-Acetyl-L-glutamate 5-semialdehyde + Orthophosphate + NADP+ <=> N-Acetyl-L-glutamate 5-phosphate + NADPH + H+ (R03443, EC 1.2.1.38). Catalysed by N-acetyl-gamma-glutamyl-phosphate reductase: 131326739.
(4) N-Acetyl-L-glutamate 5-semialdehyde => N-Acetylornithine. N-Acetylornithine + 2-Oxoglutarate <=> N-Acetyl-L-glutamate 5-semialdehyde + L-Glutamate (R02283, EC 2.6.1.11). Catalysed by acetylornithine aminotransferase: 131312096, 131318855.
(5) N-Acetylornithine => L-Ornithine. N-Acetylornithine + H2O <=> Acetate + L-Ornithine (R00669, EC 3.5.1.14, 3.5.1.16). Catalysed by acetylornithine deacetylase: 131307198; aminoacylase: 131307543, 131307839. Alternatively: N-Acetylornithine + L-Glutamate <=> L-Ornithine + N-Acetyl-L-glutamate (R02282, EC 2.3.1.35). Catalysed by glutamate N-acetyltransferase / amino-acid N-acetyltransferase: 131322819.

Glycolysis, core module involving three-carbon compounds (module M00002, complete in this genome):
(1) Glycerone phosphate <=> D-Glyceraldehyde 3-phosphate. D-Glyceraldehyde 3-phosphate <=> Glycerone phosphate (R01015, EC 5.3.1.1). Catalysed by triosephosphate isomerase (TIM): 131308033, 131314727, 131320966, 131325095.
(2) D-Glyceraldehyde 3-phosphate <=> 3-Phospho-D-glyceroyl phosphate. D-Glyceraldehyde 3-phosphate + Orthophosphate + NAD+ <=> 3-Phospho-D-glyceroyl phosphate + NADH + H+ (R01061, EC 1.2.1.12). Catalysed by glyceraldehyde 3-phosphate dehydrogenase (phosphorylating): 131304411, 131309980, 131311100, 131311109, 131311308, 131329456.
(3) 3-Phospho-D-glyceroyl phosphate <=> 3-Phospho-D-glycerate. ATP + 3-Phospho-D-glycerate <=> ADP + 3-Phospho-D-glyceroyl phosphate (R01512, EC 2.7.2.3). Catalysed by phosphoglycerate kinase: 131304831, 131321006, 131321828, 131326184.
(4) 3-Phospho-D-glycerate <=> 2-Phospho-D-glycerate. 2-Phospho-D-glycerate <=> 3-Phospho-D-glycerate (R01518, EC 5.4.2.11, 5.4.2.12). Catalysed by 2,3-bisphosphoglycerate-dependent phosphoglycerate mutase: 131302445, 131329206, 131332127; 2,3-bisphosphoglycerate-independent phosphoglycerate mutase: 131311846, 131326206; 2,3-bisphosphoglycerate-dependent phosphoglycerate mutase: 131304287, 131331165, 131336578.
(5) 2-Phospho-D-glycerate <=> Phosphoenolpyruvate. 2-Phospho-D-glycerate <=> Phosphoenolpyruvate + H2O (R00658, EC 4.2.1.11). Catalysed by enolase 1/2/3: 131307383, 131314369, 131318394, 131319121.
(6) Phosphoenolpyruvate => Pyruvate. ATP + Pyruvate <=> ADP + Phosphoenolpyruvate (R00200, EC 2.7.1.40). Catalysed by pyruvate kinase: 131300660, 131300998, 131307820, 131314662, 131314997, 131316807, 131318414, 131319445, 131319707, 131321325, 131324405, 131324668, 131333683.

Pentose phosphate pathway, non-oxidative phase, fructose-6P => ribose-5P (module M00007, complete in this genome):
(1) D-Fructose 6-phosphate + D-Glyceraldehyde 3-phosphate <=> D-Erythrose 4-phosphate + D-Xylulose 5-phosphate (R01067, EC 2.2.1.1). Catalysed by transketolase: 131318863, 131334412.
(2) D-Erythrose 4-phosphate + D-Fructose 6-phosphate <=> Sedoheptulose 7-phosphate + D-Glyceraldehyde 3-phosphate. Sedoheptulose 7-phosphate + D-Glyceraldehyde 3-phosphate <=> D-Erythrose 4-phosphate + D-Fructose 6-phosphate (R08575, EC 2.2.1.2). Catalysed by transaldolase: 131311896, 131331975.
(3) Sedoheptulose 7-phosphate + D-Glyceraldehyde 3-phosphate <=> D-Ribose 5-phosphate + D-Xylulose 5-phosphate (R01641, EC 2.2.1.1). Catalysed by transketolase: 131318863, 131334412.
(4) D-Xylulose 5-phosphate <=> D-Ribulose 5-phosphate. D-Ribulose 5-phosphate <=> D-Xylulose 5-phosphate (R01529, EC 5.1.3.1). Catalysed by ribulose-phosphate 3-epimerase: 131304297, 131336509.
(5) D-Ribulose 5-phosphate <=> D-Ribose 5-phosphate. D-Ribose 5-phosphate <=> D-Ribulose 5-phosphate (R01056, EC 5.3.1.6). Catalysed by ribose 5-phosphate isomerase A: 131302064, 131325270.

Citrate cycle, first carbon oxidation, oxaloacetate => 2-oxoglutarate (module M00010, complete in this genome):
(1) Oxaloacetate + Acetyl-CoA => Citrate. Citrate + CoA <=> Acetyl-CoA + H2O + Oxaloacetate (R00351, EC 2.3.3.1). Catalysed by citrate synthase: 131329945, 131334251.
(2) Citrate => Isocitrate. Citrate <=> cis-Aconitate + H2O (R01325, EC 4.2.1.3). Catalysed by aconitate hydratase: 131322390, 131330488, 131330647. Then: Isocitrate <=> cis-Aconitate + H2O (R01900, EC 4.2.1.3). Catalysed by aconitate hydratase: 131322390, 131330488, 131330647. Alternatively: Citrate <=> Isocitrate (R01324, EC 4.2.1.3). Catalysed by aconitate hydratase: 131322390, 131330488, 131330647.
(3) Isocitrate => 2-Oxoglutarate. Isocitrate + NADP+ <=> Oxalosuccinate + NADPH + H+ (R01899, EC 1.1.1.42). Catalysed by isocitrate dehydrogenase: 131298319, 131298858, 131302691. Then: Oxalosuccinate <=> 2-Oxoglutarate + CO2 (R00268, EC 1.1.1.42). Catalysed by isocitrate dehydrogenase: 131298319, 131298858, 131302691. Alternatively: Isocitrate + NADP+ <=> 2-Oxoglutarate + CO2 + NADPH + H+ (R00267, EC 1.1.1.42). Catalysed by isocitrate dehydrogenase: 131298319, 131298858, 131302691. Alternatively: Isocitrate + NAD+ <=> 2-Oxoglutarate + CO2 + NADH + H+ (R00709, EC 1.1.1.41). Catalysed by isocitrate dehydrogenase (NAD+): 131299083, 131302637, 131324736, 131325539, 131325751.

Phenylalanine biosynthesis, chorismate => arogenate => phenylalanine (module M00910, complete in this genome):
(1) Chorismate <=> Prephenate (R01715, EC 5.4.99.5). Catalysed by chorismate mutase: 131302301, 131311727, 131333883.
(2) Prephenate => L-Arogenate. Oxaloacetate + L-Arogenate <=> L-Aspartate + Prephenate (R01731, EC 2.6.1.78). Catalysed by bifunctional aspartate aminotransferase and glutamate/aspartate-prephenate aminotransferase: 131298190, 131298191, 131324330. Alternatively: L-Arogenate + 2-Oxoglutarate <=> Prephenate + L-Glutamate (R07276, EC 2.6.1.79). Catalysed by bifunctional aspartate aminotransferase and glutamate/aspartate-prephenate aminotransferase: 131298190, 131298191, 131324330.
(3) L-Arogenate => L-Phenylalanine. L-Arogenate <=> L-Phenylalanine + H2O + CO2 (R00691, EC 4.2.1.51, 4.2.1.91). Catalysed by arogenate/prephenate dehydratase: 131310800, 131313609, 131318067, 131319531, 131330679, 131331607.

Serine biosynthesis, glycerate-3P => serine (module M00020, complete in this genome):
(1) 3-Phospho-D-glycerate <=> 3-Phosphonooxypyruvate. 3-Phospho-D-glycerate + NAD+ <=> 3-Phosphonooxypyruvate + NADH + H+ (R01513, EC 1.1.1.95). Catalysed by D-3-phosphoglycerate dehydrogenase / 2-oxoglutarate reductase: 131309728, 131327962, 131331255.
(2) 3-Phosphonooxypyruvate <=> O-Phospho-L-serine. O-Phospho-L-serine + 2-Oxoglutarate <=> 3-Phosphonooxypyruvate + L-Glutamate (R04173, EC 2.6.1.52). Catalysed by phosphoserine aminotransferase: 131303658.
(3) O-Phospho-L-serine => L-Serine. O-Phospho-L-serine + H2O <=> L-Serine + Orthophosphate (R00582, EC 3.1.3.3). Catalysed by phosphoserine phosphatase: 131299173.

Proline biosynthesis, glutamate => proline (module M00015, complete in this genome):
(1) L-Glutamate => L-Glutamyl 5-phosphate. ATP + L-Glutamate <=> ADP + L-Glutamyl 5-phosphate (R00239, EC 2.7.2.11). Catalysed by delta-1-pyrroline-5-carboxylate synthetase: 131300117, 131323269.
(2) L-Glutamyl 5-phosphate => L-Glutamate 5-semialdehyde. L-Glutamate 5-semialdehyde + Orthophosphate + NADP+ <=> L-Glutamyl 5-phosphate + NADPH + H+ (R03313, EC 1.2.1.41). Catalysed by delta-1-pyrroline-5-carboxylate synthetase: 131300117, 131323269.
(3) L-Glutamate 5-semialdehyde => (S)-1-Pyrroline-5-carboxylate. L-Glutamate 5-semialdehyde <=> (S)-1-Pyrroline-5-carboxylate + H2O (R03314). Non-enzymatic.
(4) (S)-1-Pyrroline-5-carboxylate => L-Proline. L-Proline + NADP+ <=> (S)-1-Pyrroline-5-carboxylate + NADPH + H+ (R01251, EC 1.5.1.2). Catalysed by pyrroline-5-carboxylate reductase: 131314722, 131318625.

Arginine biosynthesis, ornithine => arginine (module M00844, complete in this genome):
(1) Carbamoyl phosphate + L-Ornithine => L-Citrulline. Carbamoyl phosphate + L-Ornithine <=> Orthophosphate + L-Citrulline (R01398, EC 2.1.3.3). Catalysed by ornithine carbamoyltransferase: 131334551.
(2) L-Citrulline + L-Aspartate => N-(L-Arginino)succinate. ATP + L-Citrulline + L-Aspartate <=> AMP + Diphosphate + N-(L-Arginino)succinate (R01954, EC 6.3.4.5). Catalysed by argininosuccinate synthase: 131316867, 131335144.
(3) N-(L-Arginino)succinate => L-Arginine + Fumarate. N-(L-Arginino)succinate <=> Fumarate + L-Arginine (R01086, EC 4.3.2.1). Catalysed by argininosuccinate lyase: 131331370.

Cysteine biosynthesis, serine => cysteine (module M00021, complete in this genome):
(1) L-Serine => O-Acetyl-L-serine. L-Serine + Acetyl-CoA <=> O-Acetyl-L-serine + CoA (R00586, EC 2.3.1.30). Catalysed by serine O-acetyltransferase: 131304063, 131312857, 131322356, 131335955.
(2) O-Acetyl-L-serine + Hydrogen sulfide => L-Cysteine. O-Acetyl-L-serine + Hydrogen sulfide <=> L-Cysteine + Acetate (R00897, EC 2.5.1.47). Catalysed by cysteine synthase: 131300673, 131325237, 131325239, 131325247, 131325248, 131325249, 131325250, 131329660; L-3-cyanoalanine synthase/ cysteine synthase: 131333122.

Phenylalanine biosynthesis, chorismate => phenylpyruvate => phenylalanine (module M00024, partly present):
(1) Chorismate => Prephenate. Reaction R01715 (131302301, 131311727, 131333883), as in step 1 of module M00910.
(2) Prephenate => Phenylpyruvate. Prephenate <=> Phenylpyruvate + H2O + CO2 (R01373, EC 4.2.1.51, 4.2.1.91). Catalysed by arogenate/prephenate dehydratase: 131310800, 131313609, 131318067, 131319531, 131330679, 131331607.
(3) Phenylpyruvate => L-Phenylalanine. L-Phenylalanine + 2-Oxoglutarate <=> Phenylpyruvate + L-Glutamate (R00694, EC 2.6.1.1, 2.6.1.9). Catalysed by aspartate aminotransferase, chloroplastic: 131331836; histidinol-phosphate aminotransferase: 131301293; aspartate aminotransferase, cytoplasmic: 131315564; aspartate aminotransferase, mitochondrial: 131330056; bifunctional aspartate aminotransferase and glutamate/aspartate-prephenate aminotransferase: 131298190, 131298191, 131324330.

Isoleucine biosynthesis, pyruvate => 2-oxobutanoate (module M00535, partly present):
(1) Pyruvate => (R)-2-Methylmalate. Reaction R07399. No gene is listed for this step.
(2) (R)-2-Methylmalate => 2-Methylmaleate. (R)-2-Methylmalate <=> 2-Methylmaleate + H2O (R03896, EC 4.2.1.35). Catalysed by 3-isopropylmalate/(R)-2-methylmalate dehydratase large subunit: 131321995, 131334530; 3-isopropylmalate/(R)-2-methylmalate dehydratase small subunit: 131333030.
(3) 2-Methylmaleate => D-erythro-3-Methylmalate. 2-Methylmaleate + H2O <=> D-erythro-3-Methylmalate (R03898, EC 4.2.1.35). Catalysed by 3-isopropylmalate/(R)-2-methylmalate dehydratase large subunit: 131321995, 131334530; 3-isopropylmalate/(R)-2-methylmalate dehydratase small subunit: 131333030.
(4) D-erythro-3-Methylmalate => 2-Oxobutanoate. 2-Oxobutanoate + CO2 + NADH + H+ <=> D-erythro-3-Methylmalate + NAD+ (R00994, EC 1.1.1.85). Catalysed by 3-isopropylmalate dehydrogenase: 131335368.

Further reactions:
  N-Acetyl-L-citrulline => L-Citrulline. N-Acetyl-L-citrulline + H2O <=> Acetate + L-Citrulline (R09107, EC 3.5.1.16). Catalysed by acetylornithine deacetylase: 131307198.
  L-Threonine => 2-Oxobutanoate. L-Threonine <=> 2-Oxobutanoate + Ammonia (R00996, EC 4.3.1.19). Catalysed by threonine dehydratase: 131324679.
  L-Methionine => S-Adenosyl-L-methionine. Orthophosphate + Diphosphate + S-Adenosyl-L-methionine <=> ATP + L-Methionine + H2O (R00177, EC 2.5.1.6). Catalysed by S-adenosylmethionine synthetase: 131308688, 131314899, 131320991, 131325475, 131327296.
  L-Arginine => L-Ornithine + Urea. L-Arginine + H2O <=> L-Ornithine + Urea (R00551, EC 3.5.3.1). Catalysed by arginase: 131333666.
  O-Phospho-L-homoserine => L-Threonine. O-Phospho-L-homoserine + H2O <=> L-Threonine + Orthophosphate (R01466, EC 4.2.3.1). Catalysed by threonine synthase: 131325374, 131335779.
  D-Fructose 6-phosphate <=> D-Fructose 1,6-bisphosphate. ATP + D-Fructose 6-phosphate <=> ADP + D-Fructose 1,6-bisphosphate (R00756, EC 2.7.1.11). Catalysed by 6-phosphofructokinase 1: 131298246, 131302390, 131316919, 131320108, 131320724, 131333211.
  D-Fructose 1,6-bisphosphate <=> D-Glyceraldehyde 3-phosphate. D-Fructose 1,6-bisphosphate <=> Glycerone phosphate + D-Glyceraldehyde 3-phosphate (R01068, EC 4.1.2.13). Catalysed by fructose-bisphosphate aldolase, class I: 131308004, 131311952, 131311953, 131321903, 131324662.
  3-(4-Hydroxyphenyl)pyruvate => L-Tyrosine. L-Tyrosine + 2-Oxoglutarate <=> 3-(4-Hydroxyphenyl)pyruvate + L-Glutamate (R00734, EC 2.6.1.1, 2.6.1.9). Catalysed by aspartate aminotransferase, chloroplastic: 131331836; histidinol-phosphate aminotransferase: 131301293; aspartate aminotransferase, cytoplasmic: 131315564; aspartate aminotransferase, mitochondrial: 131330056; bifunctional aspartate aminotransferase and glutamate/aspartate-prephenate aminotransferase: 131298190, 131298191, 131324330.
  L-Arogenate => L-Tyrosine. L-Arogenate + NADP+ <=> L-Tyrosine + CO2 + NADPH + H+ (R00733, EC 1.3.1.78). Catalysed by arogenate dehydrogenase (NADP+), plant: 131299622, 131301575.
  D-Ribose 5-phosphate => 5-Phospho-alpha-D-ribose 1-diphosphate. ATP + D-Ribose 5-phosphate <=> AMP + 5-Phospho-alpha-D-ribose 1-diphosphate (R01049, EC 2.7.6.1). Catalysed by ribose-phosphate pyrophosphokinase: 131333526, 131333693.
  3-Methyl-2-oxobutanoic acid => alpha-Isopropylmalate. alpha-Isopropylmalate + CoA <=> Acetyl-CoA + 3-Methyl-2-oxobutanoic acid + H2O (R01213, EC 2.3.3.13). Catalysed by 2-isopropylmalate synthase: 131300076, 131321683, 131321685.
  alpha-Isopropylmalate => (2R,3S)-3-Isopropylmalate. (2R,3S)-3-Isopropylmalate <=> alpha-Isopropylmalate (R10170, EC 4.2.1.33). Catalysed by 3-isopropylmalate/(R)-2-methylmalate dehydratase large subunit: 131321995, 131334530; 3-isopropylmalate/(R)-2-methylmalate dehydratase small subunit: 131333030.
  (2R,3S)-3-Isopropylmalate => 4-Methyl-2-oxopentanoate. (2R,3S)-3-Isopropylmalate + NAD+ <=> 4-Methyl-2-oxopentanoate + CO2 + NADH + H+ (R10052, EC 1.1.1.85). Catalysed by 3-isopropylmalate dehydrogenase: 131335368.
  L-Aspartate <=> Oxaloacetate. L-Aspartate + 2-Oxoglutarate <=> Oxaloacetate + L-Glutamate (R00355, EC 2.6.1.1). Catalysed by aspartate aminotransferase, chloroplastic: 131331836; aspartate aminotransferase, cytoplasmic: 131315564; aspartate aminotransferase, mitochondrial: 131330056.
  L-Aspartate => L-Asparagine. ATP + L-Aspartate + L-Glutamine + H2O <=> AMP + Diphosphate + L-Asparagine + L-Glutamate (R00578, EC 6.3.5.4). Catalysed by asparagine synthase (glutamine-hydrolysing): 131300445, 131302475.
  L-Glutamate => L-Glutamine. ATP + L-Glutamate + Ammonia <=> ADP + Orthophosphate + L-Glutamine (R00253, EC 6.3.1.2). Catalysed by glutamine synthetase: 131304418, 131323209.
  L-Threonine <=> Glycine. L-Threonine <=> Glycine + Acetaldehyde (R00751, EC 4.1.2.48). Catalysed by threonine aldolase: 131301189, 131325874.
  Glycine <=> L-Serine. 5,10-Methylenetetrahydrofolate + Glycine + H2O <=> Tetrahydrofolate + L-Serine (R00945, EC 2.1.2.1). Catalysed by glycine hydroxymethyltransferase: 131306733, 131308780, 131316115, 131326301, 131331908, 131331991, 131335636.
  L-Serine => Pyruvate. L-Serine <=> Pyruvate + Ammonia (R00220, EC 4.3.1.19). Catalysed by threonine dehydratase: 131324679.
  2-Oxoglutarate <=> L-Glutamate. L-Alanine + 2-Oxoglutarate <=> Pyruvate + L-Glutamate (R00258, EC 2.6.1.2). Catalysed by alanine transaminase: 131335541; glutamate--glyoxylate aminotransferase: 131310195.
  (S)-1-Pyrroline-5-carboxylate => L-Proline. L-Proline + NAD+ <=> (S)-1-Pyrroline-5-carboxylate + NADH + H+ (R01248, EC 1.5.1.2). Catalysed by pyrroline-5-carboxylate reductase: 131314722, 131318625.
  O-Phospho-L-serine => L-Cysteine. O-Phospho-L-serine + Hydrogen sulfide <=> L-Cysteine + Orthophosphate (R07274, EC 2.5.1.47). Catalysed by cysteine synthase: 131300673, 131325237, 131325239, 131325247, 131325248, 131325249, 131325250, 131329660.
  O-Acetyl-L-serine => S-Sulfo-L-cysteine. O-Acetyl-L-serine + Thiosulfate <=> S-Sulfo-L-cysteine + Acetate (R03132, EC 2.5.1.144). Catalysed by S-sulfo-L-cysteine synthase (O-acetyl-L-serine-dependent): 131319270.
  L-Histidinol => L-Histidine. L-Histidinol + 2 NAD+ + H2O <=> L-Histidine + 2 NADH + 2 H+ (R01158, EC 1.1.1.23). Catalysed by histidinol dehydrogenase: 131334833.
  L-Leucine <=> 4-Methyl-2-oxopentanoate. L-Leucine + 2-Oxoglutarate <=> 4-Methyl-2-oxopentanoate + L-Glutamate (R01090, EC 2.6.1.42). Catalysed by branched-chain amino acid aminotransferase: 131302294, 131304088, 131329872, 131332481.

Other genes on the map:
  131301738: glutamate synthase 1 [NADH], chloroplastic-like [K00264; EC 1.4.1.14]
  131319786: glutamate synthase 1 [NADH], chloroplastic-like isoform X1 [K00264; EC 1.4.1.14]
  131319792: glutamate synthase 1 [NADH], chloroplastic-like isoform X1 [K00264; EC 1.4.1.14]

Modules complete in this genome:
  Lysine biosynthesis, DAP aminotransferase pathway, aspartate => lysine (M00527)
  Valine/isoleucine biosynthesis, pyruvate => valine / 2-oxobutanoate => isoleucine (M00019)
  Serine biosynthesis, glycerate-3P => serine (M00020)
  Cysteine biosynthesis, serine => cysteine (M00021)
  Shikimate pathway, phosphoenolpyruvate + erythrose-4P => chorismate (M00022)
  Tryptophan biosynthesis, chorismate => tryptophan (M00023)
  Histidine biosynthesis, PRPP => histidine (M00026)
  Ornithine biosynthesis, glutamate => ornithine (M00028)
  Tyrosine biosynthesis, chorismate => arogenate => tyrosine (M00040)
  Citrate cycle, first carbon oxidation, oxaloacetate => 2-oxoglutarate (M00010)
  Glycolysis, core module involving three-carbon compounds (M00002)
  PRPP biosynthesis, ribose-5P => PRPP (M00005)
  Pentose phosphate pathway, non-oxidative phase, fructose-6P => ribose-5P (M00007)
  Proline biosynthesis, glutamate => proline (M00015)
  Methionine biosynthesis, aspartate => homoserine => methionine (M00017)
  Threonine biosynthesis, aspartate => homoserine => threonine (M00018)
  Isoleucine biosynthesis, threonine => 2-oxobutanoate => isoleucine (M00570)
  Leucine biosynthesis, 2-oxoisovalerate => 2-oxoisocaproate (M00432)
  Arginine biosynthesis, ornithine => arginine (M00844)
  Phenylalanine biosynthesis, chorismate => arogenate => phenylalanine (M00910)
